Dioxin degradation in Amycolatopsis mediterranei (strain U-32)
Subsystem of Path2Models BMID000000141093, a genome-scale metabolic model of Amycolatopsis mediterranei (strain U-32). It holds 10 reactions and 19 genes.
The model assigns no subsystems; reactions are grouped by the KEGG pathway of their KEGG reaction, so a group may be only a fragment of its pathway. Arrows are two-way because the pipeline did not curate directions.

1. acetaldehyde:NAD+ oxidoreductase (CoA-acetylating), EC 1.2.1.10
   H(+) + NADH(2-) + acetyl-CoA(4-) <=> CoA + acetaldehyde + NAD(+)  (intracellular)
   Genes: AMED_4219 or MetaCyc_GCZN_73_MONOMER or MetaCyc_GCZN_1409_MONOMER or MetaCyc_GCZN_3262_MONOMER or MetaCyc_GCZN_4197_MONOMER or MetaCyc_GCZN_5777_MONOMER or MetaCyc_GCZN_6791_MONOMER or MetaCyc_GCZN_7151_MONOMER

2. 4-hydroxy-2-oxopentanoate pyruvate-lyase (acetaldehyde-forming), EC 4.1.3.39
   pyruvate + acetaldehyde <=> 4-hydroxy-2-oxopentanoate  (intracellular)
   Genes: AMED_4220 or MetaCyc_GCZN_4198_MONOMER

3. R02601, EC 4.2.1.-, 4.2.1.80
   H2O + 2-Hydroxy-2,4-pentadienoate <=> 4-hydroxy-2-oxopentanoate  (intracellular)
   Genes: MetaCyc_GCZN_8549_MONOMER

4. biphenyl,NADH2:oxygen oxidoreductase (2,3-hydroxylating), EC 1.14.12.18
   H(+) + NADH(2-) + biphenyl + dioxygen <=> (1S,2R)-3-phenylcyclohexa-3,5-diene-1,2-diol + NAD(+)  (intracellular)
   Genes: AMED_0391 or AMED_4383 or AMED_7562 or AMED_7994

5. biphenyl,NADH:oxygen oxidoreductase (2,3-hydroxylating), EC 1.14.12.18
   H(+) + biphenyl + dioxygen + NADPH <=> (1S,2R)-3-phenylcyclohexa-3,5-diene-1,2-diol + NADP(+)  (intracellular)
   Genes: AMED_0391 or AMED_4383 or AMED_7562 or AMED_7994

6. R05262, EC 1.14.12.18
   H(+) + dioxygen + NADPH + 4-chlorobiphenyl <=> NADP(+) + (1S,2R)-3-(4-chlorophenyl)cyclohexa-3,5-diene-1,2-diol  (intracellular)
   Genes: AMED_0391 or AMED_4383 or AMED_7562 or AMED_7994

7. biphenyl,NADH:oxygen oxidoreductase (2,3-hydroxylating), EC 1.14.12.18
   H(+) + NADH(2-) + dioxygen + 4-chlorobiphenyl <=> (1S,2R)-3-(4-chlorophenyl)cyclohexa-3,5-diene-1,2-diol + NAD(+)  (intracellular)
   Genes: AMED_0391 or AMED_4383 or AMED_7562 or AMED_7994

8. Biphenyl-2,3-diol:oxygen 1,2-oxidoreductase (decyclizing), EC 1.13.11.39
   H(+) + 2,6-Dioxo-6-phenylhexa-3-enoate <=> biphenyl-2,3-diol + dioxygen  (intracellular)
   Genes: MetaCyc_GCZN_5324_MONOMER

9. R03966, EC 5.3.2.-, 5.3.2.6
   (3E)-2-oxohex-3-enedioate <=> (3E)-2-oxohex-3-enedioate  (intracellular)
   Genes: AMED_8858 or MetaCyc_GCZN_8784_MONOMER

10. 4-Oxalocrotonate carboxy-lyase, EC 4.1.1.77
   H(+) + (3E)-2-oxohex-3-enedioate <=> CO(2) + 2-Hydroxy-2,4-pentadienoate  (intracellular)
   Genes: AMED_8622